Nitrotoluene degradation in Gemella bergeri ATCC 700627
Subsystem of 1321820.5 (emmamglass/ProbioticsAndWomensHealth), a genome-scale metabolic model of Gemella bergeri ATCC 700627. It holds 3 reactions and 1 gene.
The model file names no subsystems; reactions are grouped by the subsystem or pathway that their identifiers have in BiGG, VMH, KEGG or MetaCyc, so a group may be only a fragment of its pathway.
Gene identifiers with a prefix, such as mart:BTR34_17610, appear to be sequence matches in KEGG and can belong to other species.

reaction | equation | compartment | EC | gene rule | PMID
rxn07804 | Trinitrotoluene + 2 NADPH + 2 H+ ⇌ 4-Hydroxylamino-2,6-dinitrotoluene + H2O + 2 NADP | cytosol | 1.-.-.- | mart:BTR34_17610 | -
rxn07807 | 2 NADH + 2 H+ + Trinitrotoluene ⇌ H2O + 2 NAD + 4-Hydroxylamino-2,6-dinitrotoluene | cytosol | 1.-.-.- | mart:BTR34_17610 | -
rxn07832 | 2 NADH + 2 H+ + Trinitrotoluene ⇌ 2-Hydroxylamino-4,6-dinitrotoluene + H2O + 2 NAD | cytosol | 1.-.-.- | mart:BTR34_17610 | -